Phenylalanine, tyrosine and tryptophan biosynthesis in Dielma fastidiosa
Subsystem of Dielma_fastidiosa_AF31 (FreilichLab/Supplementary_methanogenesis), a genome-scale metabolic model of Dielma fastidiosa. It holds 13 reactions and 9 genes.
The model file names no subsystems; reactions are grouped by the subsystem or pathway that their identifiers have in BiGG, VMH, KEGG or MetaCyc, so a group may be only a fragment of its pathway.

reaction | equation | compartment | EC | gene rule | PMID
rxn01270_c0: L arogenate 2 oxoglutarate aminotransferase | Oxaloacetate + Pretyrosine ⇌ L-Aspartate + Prephenate | cytosol_0 | 2.6.1.57, 2.6.1.78 | fig_6666666_901742_peg_2044 | -
rxn01000_c0: prephenate hydro lyase decarboxylating phenylpyruvate forming | H+ + Prephenate → CO2 + H2O + Phenylpyruvate | cytosol_0 | 4.2.1.51, 4.2.1.91 | fig_6666666_901742_peg_2045 | -
rxn01269_c0: Prephenate:NADP+ oxidoreductase(decarboxylating) | NADP + Prephenate → CO2 + NADPH + p-hydroxyphenylpyruvate | cytosol_0 | 1.3.1.13 | fig_6666666_901742_peg_2065 | -
rxn01268_c0: Prephenate:NAD+ oxidoreductase(decarboxylating) | Prephenate + NAD → CO2 + NADH + p-hydroxyphenylpyruvate | cytosol_0 | 1.3.1.12 | fig_6666666_901742_peg_2065 | -
rxn01332_c0: Phosphoenolpyruvate D erythrose 4 phosphate C 1 carboxyvinyltransferase phosphate hydrolysing 2 carboxy 2 oxoethyl forming | H2O + Phosphoenolpyruvate + D-Erythrose4-phosphate → H+ + Phosphate + DAHP | cytosol_0 | 2.5.1.54, 4.1.2.15 | fig_6666666_901742_peg_2063 and fig_6666666_901742_peg_2062 | -
rxn02212_c0: 2 Dehydro 3 deoxy D arabino heptonate 7 phosphate phosphate lyase cyclyzing | DAHP → H+ + 5-Dehydroquinate + Phosphate | cytosol_0 | 4.2.3.4 | fig_6666666_901742_peg_2058 | -
rxn02213_c0: 3-Dehydroquinate hydro-lyase | 5-Dehydroquinate → H2O + 3-Dehydroshikimate | cytosol_0 | 4.2.1.10 | fig_6666666_901742_peg_2061 | -
rxn01740_c0: Shikimate NADP plus 3 oxidoreductase | NADP + Shikimate ⇌ H+ + NADPH + 3-Dehydroshikimate | cytosol_0 | 1.1.1.25, 1.1.1.282 | fig_6666666_901742_peg_2060 | -
rxn01739_c0: ATP:shikimate 3-phosphotransferase | ATP + Shikimate → 3-phosphoshikimate + ADP | cytosol_0 | 2.7.1.71 | - | -
rxn02476_c0: Phosphoenolpyruvate 3 phosphoshikimate 5 O 1 carboxyvinyl transferase | 3-phosphoshikimate + Phosphoenolpyruvate → H+ + 5-O--1-Carboxyvinyl-3-phosphoshikimate + Phosphate | cytosol_0 | 2.5.1.19 | - | -
rxn01255_c0: 5 O 1 Carboxyvinyl 3 phosphoshikimate phosphate lyase chorismate forming | 5-O--1-Carboxyvinyl-3-phosphoshikimate → H+ + Chorismate + Phosphate | cytosol_0 | 4.2.3.5 | fig_6666666_901742_peg_2059 | -
rxn00727_c0: Chorismate pyruvate-lyase (amino-accepting) | Chorismate + L-Glutamine → Anthranilate + H+ + Pyruvate + L-Glutamate | cytosol_0 | 4.1.3.27 | - | -
rxn01256_c0: Chorismate pyruvatemutase | Chorismate → Prephenate | cytosol_0 | 5.4.99.5 | - | -